AGORA2 Staphylococcus aureus subsp aureus TCH60: Propanoate metabolism
Organism: Staphylococcus aureus subsp aureus TCH60
5 reactions and 7 genes.

1. Acetoacetyl Coenzyme A:Acetate Coa-Transferase, EC 6.2.1.16
   Acetoacetate + ATP + CoA => Acetoacetyl-CoA + AMP + Diphosphate  (cytosol)
   Genes: unknown gene and (HMPREF0772_RS01730 or HMPREF0772_RS13745 or HMPREF0772_RS01485)
   Rhea 16120; KEGG R01357; MetaNetX MNXR95136

2. 2-Oxobutanoate formate lyase, EC 2.3.1.54
   2-Oxobutanoate + CoA => Formate + Propanoyl-CoA  (cytosol)
   Genes: HMPREF0772_RS01540
   MetaNetX MNXR3938

3. Phosphate acetyltransferase, EC 2.3.1.8
   phosphate + Propanoyl-CoA => CoA + Propanoyl phosphate  (cytosol)
   Genes: HMPREF0772_RS13680
   MetaNetX MNXR4501

4. Propionate kinase, EC 2.7.2.1
   ADP + Propanoyl phosphate <=> ATP + Propionate  (cytosol)
   Genes: HMPREF0772_RS07745
   MetaNetX MNXR4375

5. Acetate Coenzyme A Ligase (ADP-Forming), EC 6.2.1.13
   ATP + CoA + Propionate => ADP + phosphate + Propanoyl-CoA  (cytosol)
   Genes: HMPREF0772_RS07615 and unknown gene
   MetaNetX MNXR95221

Genes: HMPREF0772_RS01730, HMPREF0772_RS13745, HMPREF0772_RS01485, HMPREF0772_RS07615, HMPREF0772_RS01540, HMPREF0772_RS07745, HMPREF0772_RS13680